Pathway: Metabolic pathways - Tenacibaculum finnmarkense (part 3 of 4)
KEGG pathway tfi01100
Organism: Tenacibaculum finnmarkense (Prokaryotes > Bacteria > Bacteroidota > Tenacibaculum)
Derived from the reference map by orthology, which does not show that the pathway is active here.
Only part of this genome's gene assignments is listed here.

UDP-MurNAc biosynthesis, Fru-6P => UDP-MurNAc (module M00995, partly present):
2) D-Glucosamine 6-phosphate <=> alpha-D-Glucosamine 1-phosphate. Reaction R02060.
3) alpha-D-Glucosamine 1-phosphate <=> N-Acetyl-alpha-D-glucosamine 1-phosphate. Reaction R05332.
4) N-Acetyl-alpha-D-glucosamine 1-phosphate <=> UDP-N-acetyl-alpha-D-glucosamine. Reaction R00416.
5) UDP-N-acetyl-alpha-D-glucosamine <=> UDP-N-acetyl-3-(1-carboxyvinyl)-D-glucosamine. Phosphoenolpyruvate + UDP-N-acetyl-alpha-D-glucosamine <=> UDP-N-acetyl-3-(1-carboxyvinyl)-D-glucosamine + Orthophosphate (R00660, EC 2.5.1.7). Catalysed by UDP-N-acetylglucosamine 1-carboxyvinyltransferase: murA (PJJ26_06135).
6) UDP-N-acetyl-3-(1-carboxyvinyl)-D-glucosamine <=> UDP-N-acetylmuramate. UDP-N-acetylmuramate + NAD+ <=> UDP-N-acetyl-3-(1-carboxyvinyl)-D-glucosamine + NADH + H+ (R03191, EC 1.3.1.98). Catalysed by UDP-N-acetylmuramate dehydrogenase: murB (PJJ26_06925). Alternatively: UDP-N-acetylmuramate + NADP+ <=> UDP-N-acetyl-3-(1-carboxyvinyl)-D-glucosamine + NADPH + H+ (R03192, EC 1.3.1.98). Catalysed by UDP-N-acetylmuramate dehydrogenase: murB.

NAD biosynthesis, aspartate => quinolinate => NAD (module M00115, partly present):
1) L-Aspartate <=> Iminoaspartate. Reaction R00481 or R07410 or R07407.
2) Iminoaspartate <=> Quinolinate. Reaction R04292.
3) Quinolinate <=> Nicotinate D-ribonucleotide. Nicotinate D-ribonucleotide + Diphosphate + CO2 <=> Quinolinate + 5-Phospho-alpha-D-ribose 1-diphosphate (R03348, EC 2.4.2.19). Catalysed by nicotinate-nucleotide pyrophosphorylase (carboxylating): nadC (PJJ26_04560).
4) Nicotinate D-ribonucleotide <=> Deamino-NAD+. ATP + Nicotinate D-ribonucleotide <=> Diphosphate + Deamino-NAD+ (R03005, EC 2.7.7.18). Catalysed by nicotinate-nucleotide adenylyltransferase: nadD (PJJ26_11790).
5) Deamino-NAD+ <=> NAD+. ATP + Deamino-NAD+ + Ammonia <=> AMP + Diphosphate + NAD+ (R00189, EC 6.3.1.5). Catalysed by NAD+ synthase: nadE (PJJ26_02750).

Pantothenate biosynthesis, valine/L-aspartate => pantothenate (module M00119, partly present):
1) L-Valine <=> 3-Methyl-2-oxobutanoic acid. Reaction R01214.
2) 3-Methyl-2-oxobutanoic acid <=> 2-Dehydropantoate. 5,10-Methylenetetrahydrofolate + 3-Methyl-2-oxobutanoic acid + H2O <=> Tetrahydrofolate + 2-Dehydropantoate (R01226, EC 2.1.2.11). Catalysed by 3-methyl-2-oxobutanoate hydroxymethyltransferase: panB (PJJ26_01875).
3) 2-Dehydropantoate <=> (R)-Pantoate. Reaction R02472.
4) New starting compound: L-Aspartate <=> beta-Alanine. L-Aspartate <=> beta-Alanine + CO2 (R00489, EC 4.1.1.11). Catalysed by aspartate 1-decarboxylase: PJJ26_12295.
5) (R)-Pantoate + beta-Alanine <=> Pantothenate. ATP + (R)-Pantoate + beta-Alanine <=> AMP + Diphosphate + Pantothenate (R02473, EC 6.3.2.1). Catalysed by pantoate--beta-alanine ligase: panC (PJJ26_12300).

Isoleucine biosynthesis, pyruvate => 2-oxobutanoate (module M00535, partly present):
1) Pyruvate <=> (R)-2-Methylmalate. Reaction R07399.
2) (R)-2-Methylmalate <=> 2-Methylmaleate. (R)-2-Methylmalate <=> 2-Methylmaleate + H2O (R03896, EC 4.2.1.35). Catalysed by 3-isopropylmalate/(R)-2-methylmalate dehydratase large subunit: leuC; 3-isopropylmalate/(R)-2-methylmalate dehydratase small subunit: leuD.
3) 2-Methylmaleate <=> D-erythro-3-Methylmalate. 2-Methylmaleate + H2O <=> D-erythro-3-Methylmalate (R03898, EC 4.2.1.35). Catalysed by 3-isopropylmalate/(R)-2-methylmalate dehydratase large subunit: leuC; 3-isopropylmalate/(R)-2-methylmalate dehydratase small subunit: leuD.
4) D-erythro-3-Methylmalate <=> 2-Oxobutanoate. 2-Oxobutanoate + CO2 + NADH + H+ <=> D-erythro-3-Methylmalate + NAD+ (R00994, EC 1.1.1.85). Catalysed by 3-isopropylmalate dehydrogenase: leuB.

Hydroxyproline degradation, trans-4-hydroxy-L-proline => 2-oxoglutarate (module M00948, partly present):
1) Hydroxyproline <=> cis-4-Hydroxy-D-proline (R03296, EC 5.1.1.8). Catalysed by 4-hydroxyproline epimerase: PJJ26_02645.
2) cis-4-Hydroxy-D-proline <=> 1-Pyrroline-4-hydroxy-2-carboxylate. Reaction R11428.
3) 1-Pyrroline-4-hydroxy-2-carboxylate <=> 2,5-Dioxopentanoate. 1-Pyrroline-4-hydroxy-2-carboxylate + H2O <=> 2,5-Dioxopentanoate + Ammonia (R02280, EC 3.5.4.22). Catalysed by 1-pyrroline-4-hydroxy-2-carboxylate deaminase: PJJ26_02655.
4) 2,5-Dioxopentanoate <=> 2-Oxoglutarate. 2,5-Dioxopentanoate + NADP+ + H2O <=> 2-Oxoglutarate + NADPH + H+ (R00264, EC 1.2.1.26, 1.2.1.3). Catalysed by aldehyde dehydrogenase (NAD+): PJJ26_01945; 2,5-dioxopentanoate dehydrogenase: PJJ26_02650.

Proline metabolism (module M00972, partly present):
1) L-Ornithine <=> L-Glutamate 5-semialdehyde. L-Ornithine + 2-Oxoglutarate <=> L-Glutamate 5-semialdehyde + L-Glutamate (R00667, EC 2.6.1.13). Catalysed by ornithine--oxo-acid transaminase: rocD (PJJ26_06010).
2) L-Glutamate 5-semialdehyde <=> (S)-1-Pyrroline-5-carboxylate. L-Glutamate 5-semialdehyde <=> (S)-1-Pyrroline-5-carboxylate + H2O (R03314). Non-enzymatic.
3) (S)-1-Pyrroline-5-carboxylate <=> L-Proline. L-Proline + NAD+ <=> (S)-1-Pyrroline-5-carboxylate + NADH + H+ (R01248, EC 1.5.1.2). Catalysed by pyrroline-5-carboxylate reductase: proC (PJJ26_00840). Alternatively: L-Proline + NADP+ <=> (S)-1-Pyrroline-5-carboxylate + NADPH + H+ (R01251, EC 1.5.1.2). Catalysed by pyrroline-5-carboxylate reductase: proC.
4) L-Proline <=> (S)-1-Pyrroline-5-carboxylate. Reaction R01253.

Serine biosynthesis, glycerate-3P => serine (module M00020, partly present):
1) 3-Phospho-D-glycerate <=> 3-Phosphonooxypyruvate. 3-Phospho-D-glycerate + NAD+ <=> 3-Phosphonooxypyruvate + NADH + H+ (R01513, EC 1.1.1.95). Catalysed by D-3-phosphoglycerate dehydrogenase / 2-oxoglutarate reductase: PJJ26_01880.
2) 3-Phosphonooxypyruvate <=> O-Phospho-L-serine. O-Phospho-L-serine + 2-Oxoglutarate <=> 3-Phosphonooxypyruvate + L-Glutamate (R04173, EC 2.6.1.52). Catalysed by phosphoserine aminotransferase: serC (PJJ26_07440).
3) O-Phospho-L-serine <=> L-Serine. Reaction R00582.

Methionine degradation (module M00035, partly present):
1) L-Methionine <=> S-Adenosyl-L-methionine. Orthophosphate + Diphosphate + S-Adenosyl-L-methionine <=> ATP + L-Methionine + H2O (R00177, EC 2.5.1.6). Catalysed by S-adenosylmethionine synthetase: metK (PJJ26_11305).
2) S-Adenosyl-L-methionine <=> S-Adenosyl-L-homocysteine. Reaction R04858.
3) S-Adenosyl-L-homocysteine <=> L-Homocysteine. Reaction R00192.
4) L-Serine + L-Homocysteine <=> L-Cystathionine. L-Serine + L-Homocysteine <=> L-Cystathionine + H2O (R01290, EC 4.2.1.22). Catalysed by cystathionine beta-synthase: PJJ26_06955.

Adenine ribonucleotide biosynthesis, IMP => ADP,ATP (module M00049, partly present):
1) IMP <=> N6-(1,2-Dicarboxyethyl)-AMP. GTP + IMP + L-Aspartate <=> GDP + Orthophosphate + N6-(1,2-Dicarboxyethyl)-AMP (R01135, EC 6.3.4.4). Catalysed by adenylosuccinate synthase: PJJ26_05845.
2) N6-(1,2-Dicarboxyethyl)-AMP <=> AMP. N6-(1,2-Dicarboxyethyl)-AMP <=> Fumarate + AMP (R01083, EC 4.3.2.2). Catalysed by adenylosuccinate lyase: purB.
3) AMP => ADP. Reaction R00127 or R00333.
4) ADP <=> ATP. Reaction R00331.

Zeaxanthin biosynthesis, lycopene => beta-carotene => zeaxanthin (module M01045, partly present):
1) Lycopene <=> gamma-Carotene. Reaction R05341.
2) gamma-Carotene <=> beta-Carotene. Reaction R03824.
3) beta-Carotene => beta-Cryptoxanthin. beta-Carotene + 2 Reduced ferredoxin + H+ + Oxygen <=> beta-Cryptoxanthin + 2 Oxidized ferredoxin + H2O (R07558, EC 1.14.15.24). Catalysed by beta-carotene 3-hydroxylase: PJJ26_02395.
4) beta-Cryptoxanthin => Zeaxanthin. beta-Cryptoxanthin + 2 Reduced ferredoxin + H+ + Oxygen <=> Zeaxanthin + 2 Oxidized ferredoxin + H2O (R07559, EC 1.14.15.24). Catalysed by beta-carotene 3-hydroxylase: PJJ26_02395.

Further reactions:
* (S)-3-Hydroxyhexadecanoyl-CoA <=> 3-Oxopalmitoyl-CoA. (S)-3-Hydroxyhexadecanoyl-CoA + NAD+ <=> 3-Oxopalmitoyl-CoA + NADH + H+ (R04737, EC 1.1.1.35). Catalysed by 3-hydroxyacyl-CoA dehydrogenase: PJJ26_10260.
* 3-Oxopalmitoyl-CoA <=> Tetradecanoyl-CoA + Acetyl-CoA. Tetradecanoyl-CoA + Acetyl-CoA <=> CoA + 3-Oxopalmitoyl-CoA (R03991, EC 2.3.1.16). Catalysed by acetyl-CoA acyltransferase: PJJ26_10265.
* (S)-3-Hydroxytetradecanoyl-CoA <=> 3-Oxotetradecanoyl-CoA. (S)-3-Hydroxytetradecanoyl-CoA + NAD+ <=> 3-Oxotetradecanoyl-CoA + NADH (R04739, EC 1.1.1.35). Catalysed by 3-hydroxyacyl-CoA dehydrogenase: PJJ26_10260.
* 3-Oxotetradecanoyl-CoA <=> Lauroyl-CoA + Acetyl-CoA. Lauroyl-CoA + Acetyl-CoA <=> CoA + 3-Oxotetradecanoyl-CoA (R03858, EC 2.3.1.16). Catalysed by acetyl-CoA acyltransferase: PJJ26_10265.
* (S)-3-Hydroxydodecanoyl-CoA <=> 3-Oxododecanoyl-CoA. (S)-3-Hydroxydodecanoyl-CoA + NAD+ <=> 3-Oxododecanoyl-CoA + NADH + H+ (R04741, EC 1.1.1.35). Catalysed by 3-hydroxyacyl-CoA dehydrogenase: PJJ26_10260.
* 3-Oxododecanoyl-CoA <=> Decanoyl-CoA + Acetyl-CoA. Decanoyl-CoA + Acetyl-CoA <=> CoA + 3-Oxododecanoyl-CoA (R04742, EC 2.3.1.16). Catalysed by acetyl-CoA acyltransferase: PJJ26_10265.
* (S)-Hydroxydecanoyl-CoA <=> 3-Oxodecanoyl-CoA. (S)-Hydroxydecanoyl-CoA + NAD+ <=> 3-Oxodecanoyl-CoA + NADH + H+ (R04743, EC 1.1.1.35). Catalysed by 3-hydroxyacyl-CoA dehydrogenase: PJJ26_10260.
* 3-Oxodecanoyl-CoA <=> Octanoyl-CoA + Acetyl-CoA. Octanoyl-CoA + Acetyl-CoA <=> CoA + 3-Oxodecanoyl-CoA (R03778, EC 2.3.1.16). Catalysed by acetyl-CoA acyltransferase: PJJ26_10265.
* (S)-3-Hydroxyoctanoyl-CoA <=> 3-Oxooctanoyl-CoA. (S)-3-Hydroxyoctanoyl-CoA + NAD+ <=> 3-Oxooctanoyl-CoA + NADH + H+ (R04745, EC 1.1.1.35). Catalysed by 3-hydroxyacyl-CoA dehydrogenase: PJJ26_10260.
* 3-Oxooctanoyl-CoA <=> Hexanoyl-CoA + Acetyl-CoA. Hexanoyl-CoA + Acetyl-CoA <=> CoA + 3-Oxooctanoyl-CoA (R04747, EC 2.3.1.16). Catalysed by acetyl-CoA acyltransferase: PJJ26_10265.
* (S)-Hydroxyhexanoyl-CoA <=> 3-Oxohexanoyl-CoA. (S)-Hydroxyhexanoyl-CoA + NAD+ <=> 3-Oxohexanoyl-CoA + NADH + H+ (R04748, EC 1.1.1.35). Catalysed by 3-hydroxyacyl-CoA dehydrogenase: PJJ26_10260.
* 3-Oxohexanoyl-CoA <=> Butanoyl-CoA + Acetyl-CoA. Acetyl-CoA + Butanoyl-CoA <=> CoA + 3-Oxohexanoyl-CoA (R01177, EC 2.3.1.16, 2.3.1.9). Catalysed by acetyl-CoA C-acetyltransferase: PJJ26_10615; acetyl-CoA acyltransferase: PJJ26_10265.
* (S)-3-Hydroxybutanoyl-CoA <=> Acetoacetyl-CoA. (S)-3-Hydroxybutanoyl-CoA + NAD+ <=> Acetoacetyl-CoA + NADH + H+ (R01975, EC 1.1.1.35). Catalysed by 3-hydroxyacyl-CoA dehydrogenase: PJJ26_10260.
* Acetyl-CoA <=> Malonyl-CoA. ATP + Acetyl-CoA + HCO3- <=> ADP + Orthophosphate + Malonyl-CoA (R00742, EC 6.4.1.2). Catalysed by acetyl-CoA carboxylase, biotin carboxylase subunit: accC (PJJ26_11680); acetyl-CoA carboxylase carboxyl transferase subunit beta: accD (PJJ26_02785); acetyl-CoA carboxylase biotin carboxyl carrier protein: accB (PJJ26_11675).
* (S)-Methylmalonyl-CoA <=> (R)-Methylmalonyl-CoA. (R)-Methylmalonyl-CoA <=> (S)-Methylmalonyl-CoA (R02765, EC 5.1.99.1). Catalysed by methylmalonyl-CoA/ethylmalonyl-CoA epimerase: mce (PJJ26_02155).
* Malonyl-CoA + Acyl-carrier protein <=> Malonyl-[acyl-carrier protein]. Malonyl-CoA + Acyl-carrier protein <=> CoA + Malonyl-[acyl-carrier protein] (R01626, EC 2.3.1.39). Catalysed by [acyl-carrier-protein] S-malonyltransferase: fabD (PJJ26_11870).
* 3-Oxo-OPC8-CoA <=> OPC6-CoA. OPC6-CoA + Acetyl-CoA <=> CoA + 3-Oxo-OPC8-CoA (R07891, EC 2.3.1.16). Catalysed by acetyl-CoA acyltransferase: PJJ26_10265.
* 3-Oxo-OPC6-CoA <=> OPC4-CoA. OPC4-CoA + Acetyl-CoA <=> CoA + 3-Oxo-OPC6-CoA (R07895, EC 2.3.1.16). Catalysed by acetyl-CoA acyltransferase: PJJ26_10265.
* 3-Oxo-OPC4-CoA <=> (+)-7-Isojasmonic acid CoA. (+)-7-Isojasmonic acid CoA + Acetyl-CoA <=> CoA + 3-Oxo-OPC4-CoA (R07899, EC 2.3.1.16). Catalysed by acetyl-CoA acyltransferase: PJJ26_10265.
* Pyruvate <=> Oxaloacetate. ATP + Pyruvate + HCO3- <=> ADP + Orthophosphate + Oxaloacetate (R00344, EC 6.4.1.1). Catalysed by pyruvate carboxylase: PJJ26_10510.
* (2S)-Ethylmalonyl-CoA <=> (2R)-Ethylmalonyl-CoA (R09979, EC 5.1.99.1). Catalysed by methylmalonyl-CoA/ethylmalonyl-CoA epimerase: mce.
* 2-Oxoglutarate <=> L-Glutamate. L-Glutamate + NADP+ + H2O <=> 2-Oxoglutarate + Ammonia + NADPH + H+ (R00248, EC 1.4.1.4). Catalysed by glutamate dehydrogenase (NADP+): gdhA (PJJ26_12335).
* D-Erythrose 4-phosphate + Glycerone phosphate <=> Sedoheptulose 1,7-bisphosphate. Sedoheptulose 1,7-bisphosphate <=> Glycerone phosphate + D-Erythrose 4-phosphate (R01829, EC 4.1.2.13). Catalysed by fructose-bisphosphate aldolase, class II: fbaA.
* 7,8-Dihydroneopterin 3'-triphosphate <=> 7,8-Dihydroneopterin. 7,8-Dihydroneopterin 3'-triphosphate + 3 H2O <=> 7,8-Dihydroneopterin + 3 Orthophosphate (R04620, EC 3.1.3.1). Catalysed by alkaline phosphatase D: PJJ26_02510.
* 7,8-Dihydroneopterin <=> 6-(Hydroxymethyl)-7,8-dihydropterin. 7,8-Dihydroneopterin <=> Glycolaldehyde + 6-(Hydroxymethyl)-7,8-dihydropterin (R03504, EC 4.1.2.25). Catalysed by 7,8-dihydroneopterin aldolase/epimerase/oxygenase: folB (PJJ26_13220).
* 6-(Hydroxymethyl)-7,8-dihydropterin <=> Dihydropteroate. 6-(Hydroxymethyl)-7,8-dihydropterin + 4-Aminobenzoate <=> Dihydropteroate + H2O (R03066, EC 2.5.1.15). Catalysed by dihydropteroate synthase: folP (PJJ26_03260).
* 6-Hydroxymethyl-7,8-dihydropterin diphosphate <=> Dihydropteroate. 6-Hydroxymethyl-7,8-dihydropterin diphosphate + 4-Aminobenzoate <=> Diphosphate + Dihydropteroate (R03067, EC 2.5.1.15). Catalysed by dihydropteroate synthase: folP.
* S-Adenosylmethioninamine <=> 5'-Methylthioadenosine. S-Adenosylmethioninamine + Putrescine <=> 5'-Methylthioadenosine + Spermidine (R01920, EC 2.5.1.16). Catalysed by spermidine synthase: PJJ26_09960.
* Glutaryl-CoA <=> Crotonoyl-CoA. Glutaryl-CoA + Electron-transferring flavoprotein <=> Crotonoyl-CoA + Reduced electron-transferring flavoprotein + CO2 (R02488, EC 1.3.8.6). Catalysed by glutaryl-CoA dehydrogenase: PJJ26_01200.
* Precorrin 2 <=> Precorrin 3A. S-Adenosyl-L-methionine + Precorrin 2 <=> S-Adenosyl-L-homocysteine + Precorrin 3A + H+ (R03948, EC 2.1.1.130). Catalysed by precorrin-2/cobalt-factor-2 C20-methyltransferase: cobI.
* Precorrin 6X <=> Precorrin 6Y. Precorrin 6Y + NADP+ <=> Precorrin 6X + NADPH + H+ (R05150, EC 1.3.1.54). Catalysed by precorrin-6A/cobalt-precorrin-6A reductase: PJJ26_05405.
* Precorrin 6Y <=> Precorrin 8X. 2 S-Adenosyl-L-methionine + Precorrin 6Y <=> 2 S-Adenosyl-L-homocysteine + Precorrin 8X + CO2 (R05149, EC 2.1.1.132). Catalysed by precorrin-6B C5,15-methyltransferase / cobalt-precorrin-6B C5,C15-methyltransferase: cbiE.
* Hydrogenobyrinate <=> Hydrogenobyrinate a,c diamide. Hydrogenobyrinate + 2 L-Glutamine + 2 ATP + 2 H2O <=> Hydrogenobyrinate a,c diamide + 2 Orthophosphate + 2 L-Glutamate + 2 ADP (R05224, EC 6.3.5.9). Catalysed by cobyrinic acid a,c-diamide synthase: PJJ26_05385.
* Hydrogenobyrinate a,c diamide <=> Cob(II)yrinate a,c diamide. Hydrogenobyrinate a,c diamide + Cobalt ion + ATP + H2O <=> Cob(II)yrinate a,c diamide + Orthophosphate + ADP + H+ (R05227, EC 6.6.1.2). Catalysed by cobaltochelatase CobN: cobN (PJJ26_05365).
* Glycine <=> L-Serine. 5,10-Methylenetetrahydrofolate + Glycine + H2O <=> Tetrahydrofolate + L-Serine (R00945, EC 2.1.2.1). Catalysed by glycine hydroxymethyltransferase: PJJ26_06265.
* UDP-N-acetyl-alpha-D-glucosamine <=> UDP-3-O-(3-hydroxytetradecanoyl)-N-acetylglucosamine. (3R)-3-Hydroxytetradecanoyl-[acyl-carrier protein] + UDP-N-acetyl-alpha-D-glucosamine <=> Acyl-carrier protein + UDP-3-O-(3-hydroxytetradecanoyl)-N-acetylglucosamine (R04567, EC 2.3.1.129). Catalysed by UDP-N-acetylglucosamine acyltransferase: lpxA (PJJ26_05345).
* UDP-2,3-bis(3-hydroxytetradecanoyl)glucosamine + Lipid X <=> Lipid A disaccharide. UDP-2,3-bis(3-hydroxytetradecanoyl)glucosamine + Lipid X <=> UDP + Lipid A disaccharide (R04606, EC 2.4.1.182). Catalysed by lipid-A-disaccharide synthase: lpxB (PJJ26_11400).
* Lipid A disaccharide <=> 2,3,2'3'-Tetrakis(3-hydroxytetradecanoyl)-D-glucosaminyl-1,6-beta-D-glucosamine 1,4'-bisphosphate. ATP + Lipid A disaccharide <=> ADP + 2,3,2'3'-Tetrakis(3-hydroxytetradecanoyl)-D-glucosaminyl-1,6-beta-D-glucosamine 1,4'-bisphosphate (R04657, EC 2.7.1.130). Catalysed by tetraacyldisaccharide 4'-kinase: lpxK (PJJ26_03755).
* alpha-D-Glucose 6-phosphate <=> beta-D-Glucose 6-phosphate (R02739, EC 5.3.1.9). Catalysed by glucose-6-phosphate isomerase: pgi.
* L-Tyrosine <=> Iminoglycine. L-Tyrosine + S-Adenosyl-L-methionine + Reduced acceptor <=> Iminoglycine + 4-Cresol + 5'-Deoxyadenosine + L-Methionine + Acceptor (R10246, EC 4.1.99.19). Catalysed by 2-iminoacetate synthase: thiH (PJJ26_04485).
* 1-Deoxy-D-xylulose 5-phosphate + Iminoglycine + Thiocarboxy-[sulfur-carrier protein] <=> 2-[(2R,5Z)-2-Carboxy-4-methylthiazol-5(2H)-ylidene]ethyl phosphate. 1-Deoxy-D-xylulose 5-phosphate + Iminoglycine + Thiocarboxy-[sulfur-carrier protein] <=> 2-[(2R,5Z)-2-Carboxy-4-methylthiazol-5(2H)-ylidene]ethyl phosphate + Sulfur-carrier protein + 2 H2O (R10247, EC 2.8.1.10). Catalysed by thiazole synthase: PJJ26_04480.
* Thiamin monophosphate <=> Thiamin diphosphate. ATP + Thiamin monophosphate <=> ADP + Thiamin diphosphate (R00617, EC 2.7.4.16). Catalysed by thiamine-monophosphate kinase: thiL (PJJ26_11815).
* 2-Methoxy-6-all-trans-polyprenyl-1,4-benzoquinol <=> 5-Methoxy-2-methyl-3-(all-trans-polyprenyl)benzene-1,4-diol. S-Adenosyl-L-methionine + 2-Methoxy-6-all-trans-polyprenyl-1,4-benzoquinol <=> S-Adenosyl-L-homocysteine + 5-Methoxy-2-methyl-3-(all-trans-polyprenyl)benzene-1,4-diol (R09737, EC 2.1.1.201). Catalysed by demethylmenaquinone methyltransferase / 2-methoxy-6-polyprenyl-1,4-benzoquinol methylase: ubiE.
* UDP-glucose <=> UDP-glucuronate. UDP-glucose + H2O + 2 NAD+ <=> UDP-glucuronate + 2 NADH + 2 H+ (R00286, EC 1.1.1.22). Catalysed by UDPglucose 6-dehydrogenase: PJJ26_02995.
* 2,3,4,5-Tetrahydrodipicolinate <=> N-Succinyl-2-L-amino-6-oxoheptanedioate. Succinyl-CoA + 2,3,4,5-Tetrahydrodipicolinate + H2O <=> CoA + N-Succinyl-2-L-amino-6-oxoheptanedioate (R04365, EC 2.3.1.117). Catalysed by 2,3,4,5-tetrahydropyridine-2,6-dicarboxylate N-succinyltransferase: PJJ26_05190.
* (3S)-3-Hydroxyadipyl-CoA <=> 3-Oxoadipyl-CoA. (3S)-3-Hydroxyadipyl-CoA + NAD+ <=> 3-Oxoadipyl-CoA + NADH + H+ (R06941, EC 1.1.1.157). Catalysed by 3-hydroxybutyryl-CoA dehydrogenase: PJJ26_05915.
* 3-Oxoadipyl-CoA <=> Succinyl-CoA. Succinyl-CoA + Acetyl-CoA <=> CoA + 3-Oxoadipyl-CoA (R00829, EC 2.3.1.16). Catalysed by acetyl-CoA acyltransferase: PJJ26_10265.
* Coproporphyrin III <=> Fe-coproporphyrin III. Fe-coproporphyrin III + 2 H+ <=> Coproporphyrin III + Fe2+ (R11329, EC 4.99.1.9). Catalysed by protoporphyrin/coproporphyrin ferrochelatase: hemH.
* 3-Hydroxy-L-kynurenine <=> 3-Hydroxyanthranilate. 3-Hydroxy-L-kynurenine + H2O <=> 3-Hydroxyanthranilate + L-Alanine (R02668, EC 3.7.1.3). Catalysed by kynureninase: kynU (PJJ26_09185).
* (Z)-But-2-ene-1,2,3-tricarboxylate <=> (2S,3R)-3-Hydroxybutane-1,2,3-tricarboxylate. (2S,3R)-3-Hydroxybutane-1,2,3-tricarboxylate <=> (Z)-But-2-ene-1,2,3-tricarboxylate + H2O (R04425, EC 4.2.1.99). Catalysed by aconitate hydratase 2 / 2-methylisocitrate dehydratase: PJJ26_06155; aconitate hydratase A / 2-methylisocitrate dehydratase: PJJ26_06160.
* (S)-3-Hydroxy-3-methylglutaryl-CoA <=> Acetoacetate. (S)-3-Hydroxy-3-methylglutaryl-CoA <=> Acetyl-CoA + Acetoacetate (R01360, EC 4.1.3.4). Catalysed by hydroxymethylglutaryl-CoA lyase: PJJ26_06900.
* D-Glyceraldehyde 3-phosphate + Pyruvate <=> 1-Deoxy-D-xylulose 5-phosphate. Pyruvate + D-Glyceraldehyde 3-phosphate <=> 1-Deoxy-D-xylulose 5-phosphate + CO2 (R05636, EC 2.2.1.7). Catalysed by 1-deoxy-D-xylulose-5-phosphate synthase: PJJ26_13075.
* Oxaloacetate <=> L-Aspartate. L-Aspartate + 2-Oxoglutarate <=> Oxaloacetate + L-Glutamate (R00355, EC 2.6.1.1). Catalysed by aspartate aminotransferase: PJJ26_06920, PJJ26_12915.
* Indoleglycerol phosphate <=> Indole. Indoleglycerol phosphate <=> Indole + D-Glyceraldehyde 3-phosphate (R02340, EC 4.2.1.20). Catalysed by tryptophan synthase alpha chain: trpA; tryptophan synthase beta chain: trpB.
* 7,8-Dihydroneopterin 3'-triphosphate <=> 6-Carboxy-5,6,7,8-tetrahydropterin. 7,8-Dihydroneopterin 3'-triphosphate + H2O <=> 6-Carboxy-5,6,7,8-tetrahydropterin + Acetaldehyde + Triphosphate (R09959, EC 4.1.2.50). Catalysed by 6-pyruvoyltetrahydropterin/6-carboxytetrahydropterin synthase: PJJ26_01245.
* Acetate <=> Acetyl-CoA. ATP + Acetate + CoA <=> AMP + Diphosphate + Acetyl-CoA (R00235, EC 6.2.1.1). Catalysed by acetyl-CoA synthetase: acs (PJJ26_09300).
* 5,10-Methylenetetrahydrofolate <=> 5-Methyltetrahydrofolate. 5-Methyltetrahydrofolate + NAD+ <=> 5,10-Methylenetetrahydrofolate + NADH + H+ (R07168, EC 1.5.1.54). Catalysed by methylenetetrahydrofolate reductase (NADH): metF (PJJ26_05765).
* 2-Oxo-3-hydroxy-4-phosphobutanoate <=> O-Phospho-4-hydroxy-L-threonine. O-Phospho-4-hydroxy-L-threonine + 2-Oxoglutarate <=> 2-Oxo-3-hydroxy-4-phosphobutanoate + L-Glutamate (R05085, EC 2.6.1.52). Catalysed by phosphoserine aminotransferase: serC.
* IMP <=> Inosine. IMP + H2O <=> Inosine + Orthophosphate (R01126, EC 3.1.3.5). Catalysed by 5'/3'-nucleotidase: surE (PJJ26_11405).
* AMP <=> Adenosine. AMP + H2O <=> Adenosine + Orthophosphate (R00183, EC 3.1.3.5). Catalysed by 5'/3'-nucleotidase: surE.
* Thiamin monophosphate <=> Thiamine. Thiamin monophosphate + H2O <=> Thiamine + Orthophosphate (R02135, EC 3.1.3.100). Catalysed by ribosome biogenesis GTPase / thiamine phosphate phosphatase: rsgA (PJJ26_02850).
* 2-trans,6-trans-Farnesal <=> Farnesoic acid. 2-trans,6-trans-Farnesal + NAD+ + H2O <=> Farnesoic acid + NADH + H+ (R08146, EC 1.2.1.3). Catalysed by aldehyde dehydrogenase (NAD+): PJJ26_01945.
* L-Glutamine <=> Carbamoyl phosphate. 2 ATP + L-Glutamine + HCO3- + H2O <=> 2 ADP + Orthophosphate + L-Glutamate + Carbamoyl phosphate (R00575, EC 6.3.5.5). Catalysed by carbamoyl-phosphate synthase large subunit: carB (PJJ26_04990); carbamoyl-phosphate synthase small subunit: carA (PJJ26_04435).
* Carbamoyl phosphate <=> N-Carbamoyl-L-aspartate. Carbamoyl phosphate + L-Aspartate <=> Orthophosphate + N-Carbamoyl-L-aspartate (R01397, EC 2.1.3.2). Catalysed by aspartate carbamoyltransferase catalytic subunit: PJJ26_09350.
* Orotate + 5-Phospho-alpha-D-ribose 1-diphosphate <=> Orotidine 5'-phosphate. Orotidine 5'-phosphate + Diphosphate <=> Orotate + 5-Phospho-alpha-D-ribose 1-diphosphate (R01870, EC 2.4.2.10). Catalysed by orotate phosphoribosyltransferase: pyrE (PJJ26_09530).
* Orotidine 5'-phosphate <=> UMP. Orotidine 5'-phosphate <=> UMP + CO2 (R00965, EC 4.1.1.23). Catalysed by orotidine-5'-phosphate decarboxylase: pyrF (PJJ26_10385).
* L-Histidine <=> Urocanate. L-Histidine <=> Urocanate + Ammonia (R01168, EC 4.3.1.3). Catalysed by histidine ammonia-lyase: hutH (PJJ26_10420).
* 4-Imidazolone-5-propanoate <=> N-Formimino-L-glutamate. 4-Imidazolone-5-propanoate + H2O <=> N-Formimino-L-glutamate (R02288, EC 3.5.2.7). Catalysed by imidazolonepropionase: hutI (PJJ26_07545).
* L-Threonine <=> 2-Oxobutanoate. L-Threonine <=> 2-Oxobutanoate + Ammonia (R00996, EC 4.3.1.19). Catalysed by threonine dehydratase: ilvA (PJJ26_05825).
* dUTP <=> dUMP. dUTP + H2O <=> dUMP + Diphosphate (R02100, EC 3.6.1.23). Catalysed by dUTP diphosphatase: dut (PJJ26_13395).
* Ammonia <=> L-Glutamine. ATP + L-Glutamate + Ammonia <=> ADP + Orthophosphate + L-Glutamine (R00253, EC 6.3.1.2). Catalysed by glutamine synthetase: PJJ26_10305, PJJ26_10310.
* (2R)-3-Sulfolactate <=> 3-Sulfopyruvate. (2R)-3-Sulfolactate + NAD+ <=> 3-Sulfopyruvate + NADH + H+ (R07136, EC 1.1.1.37). Catalysed by malate dehydrogenase: mdh.
* L-Arginine <=> L-Ornithine + Urea. L-Arginine + H2O <=> L-Ornithine + Urea (R00551, EC 3.5.3.1). Catalysed by arginase: PJJ26_04450.
* GTP <=> (8S)-3',8-Cyclo-7,8-dihydroguanosine 5'-triphosphate. GTP + S-Adenosyl-L-methionine + Reduced acceptor <=> (8S)-3',8-Cyclo-7,8-dihydroguanosine 5'-triphosphate + 5'-Deoxyadenosine + L-Methionine + Acceptor (R09394, EC 4.1.99.22). Catalysed by GTP 3',8-cyclase: moaA (PJJ26_00855).
* (8S)-3',8-Cyclo-7,8-dihydroguanosine 5'-triphosphate <=> Precursor Z. (8S)-3',8-Cyclo-7,8-dihydroguanosine 5'-triphosphate + H2O <=> Precursor Z + Diphosphate (R11372, EC 4.6.1.17). Catalysed by cyclic pyranopterin monophosphate synthase: moaC (PJJ26_00845).
* L-Serine <=> Pyruvate. L-Serine <=> Pyruvate + Ammonia (R00220, EC 4.3.1.19). Catalysed by threonine dehydratase: ilvA.
* 3-Aminopropanal <=> beta-Alanine. 3-Aminopropanal + NAD+ + H2O <=> beta-Alanine + NADH + H+ (R00904, EC 1.2.1.3). Catalysed by aldehyde dehydrogenase (NAD+): PJJ26_01945.
* 8-Amino-7-(carboxyamino)nonanoate <=> Dethiobiotin. 8-Amino-7-(carboxyamino)nonanoate + ATP <=> Dethiobiotin + ADP + Orthophosphate (R12934, EC 6.3.3.3). Catalysed by dethiobiotin synthetase: bioD.
* UMP <=> UDP. ATP + UMP <=> ADP + UDP (R00158, EC 2.7.4.22). Catalysed by uridylate kinase: pyrH (PJJ26_02305).
* N4-Acetylaminobutanal <=> 4-Acetamidobutanoate. N4-Acetylaminobutanal + NAD+ + H2O <=> 4-Acetamidobutanoate + NADH + H+ (R05050, EC 1.2.1.3). Catalysed by aldehyde dehydrogenase (NAD+): PJJ26_01945.
* Sulfate <=> Adenylyl sulfate. ATP + Sulfate <=> Diphosphate + Adenylyl sulfate (R00529, EC 2.7.7.4). Catalysed by sulfate adenylyltransferase subunit 1: PJJ26_05720; sulfate adenylyltransferase subunit 2: cysD (PJJ26_05715).
* UDP-alpha-D-galactose <=> UDP-glucose. UDP-glucose <=> UDP-alpha-D-galactose (R00291, EC 5.1.3.2). Catalysed by UDP-glucose 4-epimerase: galE (PJJ26_11880).
* GMP <=> Guanosine. GMP + H2O <=> Guanosine + Orthophosphate (R01227, EC 3.1.3.5). Catalysed by 5'/3'-nucleotidase: surE.
* alpha-Carotene <=> Zeinoxanthin. alpha-Carotene + 2 Reduced ferredoxin + H+ + Oxygen <=> Zeinoxanthin + 2 Oxidized ferredoxin + H2O (R07530, EC 1.14.15.24). Catalysed by beta-carotene 3-hydroxylase: PJJ26_02395.
* Canthaxanthin <=> Phoenicoxanthin. Canthaxanthin + 2 Reduced ferredoxin + H+ + Oxygen <=> Phoenicoxanthin + 2 Oxidized ferredoxin + H2O (R07568, EC 1.14.15.24). Catalysed by beta-carotene 3-hydroxylase: PJJ26_02395.
* Phoenicoxanthin <=> Astaxanthin. Phoenicoxanthin + 2 Reduced ferredoxin + H+ + Oxygen <=> Astaxanthin + 2 Oxidized ferredoxin + H2O (R07572, EC 1.14.15.24). Catalysed by beta-carotene 3-hydroxylase: PJJ26_02395.
* 1,6-Anhydro-N-acetyl-beta-muramate <=> N-Acetylmuramic acid 6-phosphate. ATP + 1,6-Anhydro-N-acetyl-beta-muramate + H2O <=> ADP + N-Acetylmuramic acid 6-phosphate (R12755, EC 2.7.1.170). Catalysed by anhydro-N-acetylmuramic acid kinase: PJJ26_02945.
* Prephenate <=> Phenylpyruvate. Prephenate <=> Phenylpyruvate + H2O + CO2 (R01373, EC 4.2.1.51). Catalysed by prephenate dehydratase: PJJ26_02870.
* Phenylpyruvate <=> L-Phenylalanine. L-Phenylalanine + 2-Oxoglutarate <=> Phenylpyruvate + L-Glutamate (R00694, EC 2.6.1.1, 2.6.1.9). Catalysed by aspartate aminotransferase: PJJ26_06920, PJJ26_12915; histidinol-phosphate aminotransferase: hisC.
* Prephenate <=> 3-(4-Hydroxyphenyl)pyruvate. Prephenate + NAD+ <=> 3-(4-Hydroxyphenyl)pyruvate + CO2 + NADH + H+ (R01728, EC 1.3.1.12). Catalysed by prephenate dehydrogenase: PJJ26_02860.
* Phosphatidylserine <=> Phosphatidylethanolamine. Phosphatidylserine <=> Phosphatidylethanolamine + CO2 (R02055, EC 4.1.1.65). Catalysed by phosphatidylserine decarboxylase: asd (PJJ26_03185).
* L-Arogenate <=> L-Phenylalanine. L-Arogenate <=> L-Phenylalanine + H2O + CO2 (R00691, EC 4.2.1.51). Catalysed by prephenate dehydratase: PJJ26_02870.
* L-Glutamate 5-semialdehyde <=> L-Glutamate. L-Glutamate 5-semialdehyde + NADP+ + H2O <=> L-Glutamate + NADPH + H+ (R13148, EC 1.2.1.88). Catalysed by 1-pyrroline-5-carboxylate dehydrogenase: pruA (PJJ26_12870).
* Nitrite <=> Ammonia. Ammonia + 2 H2O + 6 Ferricytochrome c <=> Nitrite + 6 Ferrocytochrome c + 6 H+ (R05712, EC 1.7.2.2). Catalysed by cytochrome c nitrite reductase small subunit: nrfH (PJJ26_06710).
* 2-Oxoadipate <=> Glutaryl-CoA. 2-Oxoadipate + CoA + NAD+ <=> Glutaryl-CoA + CO2 + NADH + H+ (R01933, EC 1.2.1.-). Catalysed by dihydrolipoyl dehydrogenase: lpdA; 2-oxoglutarate dehydrogenase E2 component (dihydrolipoamide succinyltransferase): odhB, PJJ26_04900.
* Malonyl-[acyl-carrier protein] + Hexadecanoyl-[acp] <=> 3-Oxostearoyl-[acp]. Hexadecanoyl-[acp] + Malonyl-[acyl-carrier protein] <=> 3-Oxostearoyl-[acp] + Acyl-carrier protein + CO2 (R07762, EC 2.3.1.179). Catalysed by 3-oxoacyl-[acyl-carrier-protein] synthase II: fabF.
* 3-Oxostearoyl-[acp] <=> (3R)-3-Hydroxyoctadecanoyl-[acyl-carrier protein]. 3-Oxostearoyl-[acp] + NADPH + H+ <=> (3R)-3-Hydroxyoctadecanoyl-[acyl-carrier protein] + NADP+ (R07763, EC 1.1.1.100). Catalysed by 3-oxoacyl-[acyl-carrier protein] reductase: fabG.
* (2E)-Octadecenoyl-[acp] <=> Octadecanoyl-[acyl-carrier protein]. (2E)-Octadecenoyl-[acp] + NADH + H+ <=> Octadecanoyl-[acyl-carrier protein] + NAD+ (R07765, EC 1.3.1.9). Catalysed by enoyl-[acyl-carrier protein] reductase I: PJJ26_07655.
* Links beta-Carotene and Zeaxanthin. beta-Carotene + 4 Reduced ferredoxin + 2 H+ + 2 Oxygen <=> Zeaxanthin + 4 Oxidized ferredoxin + 2 H2O (R09747, EC 1.14.15.24). Catalysed by beta-carotene 3-hydroxylase: PJJ26_02395.
* Acetoacetyl-CoA <=> (S)-3-Hydroxybutanoyl-CoA. (S)-3-Hydroxybutanoyl-CoA + NADP+ <=> Acetoacetyl-CoA + NADPH + H+ (R01976, EC 1.1.1.157). Catalysed by 3-hydroxybutyryl-CoA dehydrogenase: PJJ26_05915.
* Propanoyl-CoA <=> Propanoyl phosphate. Propanoyl-CoA + Orthophosphate <=> Propanoyl phosphate + CoA (R00921, EC 2.3.1.8). Catalysed by phosphate acetyltransferase: pta.
* Propanoyl-CoA <=> 2-Methylacetoacetyl-CoA. Propanoyl-CoA + Acetyl-CoA <=> CoA + 2-Methylacetoacetyl-CoA (R00927, EC 2.3.1.16). Catalysed by acetyl-CoA acyltransferase: PJJ26_10265.
* L-Glutamate <=> L-Glutamine. L-Glutamine + H2O <=> L-Glutamate + Ammonia (R00256, EC 6.3.5.5). Catalysed by carbamoyl-phosphate synthase large subunit: carB; carbamoyl-phosphate synthase small subunit: carA.
* 2-Oxoglutaramate <=> 2-Oxoglutarate. 2-Oxoglutaramate + H2O <=> 2-Oxoglutarate + Ammonia (R00269, EC 3.5.1.3). Catalysed by omega-amidase: PJJ26_01350.
* L-Glutamate <=> D-Glutamate (R00260, EC 5.1.1.3). Catalysed by glutamate racemase: murI (PJJ26_02670).
* L-Glutamate <=> (S)-1-Pyrroline-5-carboxylate. (S)-1-Pyrroline-5-carboxylate + NAD+ + 2 H2O <=> L-Glutamate + NADH + H+ (R00707, EC 1.2.1.88). Catalysed by 1-pyrroline-5-carboxylate dehydrogenase: pruA.
* (4R)-4-Hydroxy-2-oxoglutarate <=> L-erythro-4-Hydroxyglutamate. L-erythro-4-Hydroxyglutamate + 2-Oxoglutarate <=> (4R)-4-Hydroxy-2-oxoglutarate + L-Glutamate (R05052, EC 2.6.1.1). Catalysed by aspartate aminotransferase: PJJ26_06920, PJJ26_12915.
* L-erythro-4-Hydroxyglutamate <=> L-1-Pyrroline-3-hydroxy-5-carboxylate. L-1-Pyrroline-3-hydroxy-5-carboxylate + NAD+ + 2 H2O <=> L-erythro-4-Hydroxyglutamate + NADH + H+ (R04444, EC 1.2.1.88). Catalysed by 1-pyrroline-5-carboxylate dehydrogenase: pruA.
